One subsystem of Eutrema_salsugineum_SEED_model (dengxiao01/model_contorl), a genome-scale metabolic model of Eutrema salsugineum: 3 reactions and 3 genes.
The model file names no subsystems; reactions are grouped by the subsystem or pathway that their identifiers have in BiGG, VMH, KEGG or MetaCyc, so a group may be only a fragment of its pathway.

reaction | equation | compartment | EC | gene rule | PMID
geranylgeranyl diphosphate isopentenyl diphosphate transtransferase d0 | Isopentenyldiphosphate + Geranylgeranyl diphosphate => PPi + H+ + pendp | stroma_0 | 2.5.1.81 | Thhalv10007715m or Thhalv10016708m or Thhalv10018616m | -
geranylgeranyl diphosphate isopentenyl diphosphate transtransferase m0 | Isopentenyldiphosphate + Geranylgeranyl diphosphate => PPi + H+ + pendp | mitochondria_0 | 2.5.1.81 | Thhalv10007715m or Thhalv10016708m or Thhalv10018616m | -
geranylgeranyl diphosphate isopentenyl diphosphate transtransferase r0 | Isopentenyldiphosphate + Geranylgeranyl diphosphate => PPi + H+ + pendp | endoplasmic_Reticulum_0 | 2.5.1.81 | Thhalv10007715m or Thhalv10016708m or Thhalv10018616m | -

Genes: Thhalv10007715m, Thhalv10016708m, Thhalv10018616m

Subsystem: ophiobolin F biosynthesis